One subsystem of Lactobacillus mucosae strain KHPC15 (Tjmoutinho/Lactobacillus), a genome-scale metabolic model of Limosilactobacillus mucosae: 4 reactions and 4 genes.
The model file names no subsystems; reactions are grouped by the subsystem or pathway that their identifiers have in BiGG, VMH, KEGG or MetaCyc, so a group may be only a fragment of its pathway.

- L-Glutamate ⇌ D-Glutamate in the cytosol. glutamate racemase (EC 5.1.1.3), encoded by 97478_._22_._peg_._1810 or 97478_._22_._peg_._579.
- D-Glutamate ⇌ H2O + 5-Oxo-D-proline in the cytosol. D-glutamate hydro-lyase (cyclizing; 5-oxo-D-proline-forming) (EC 4.2.1.48), encoded by 97478_._22_._peg_._1233.
- ATP + D-Glutamate + UDP-N-acetylmuramoyl-L-alanine → ADP + Phosphate + H+ + UDP-N-acetylmuramoyl-L-alanyl-D-glutamate in the cytosol. UDP-N-acetylmuramoyl-L-alanine:D-glutamate ligase(ADP-forming) (EC 6.3.2.9), encoded by 97478_._22_._peg_._189.
- ATP + L-Alanine + UDP-MurNAc → ADP + Phosphate + H+ + UDP-N-acetylmuramoyl-L-alanine in the cytosol. UDP-N-acetylmuramate:L-alanine ligase (ADP-forming) (EC 6.3.2.8), no gene assigned.

Subsystem: D-Glutamine and D-glutamate metabolism